One subsystem of 1290427.3 (emmamglass/PATHGENN), a genome-scale metabolic model of Rickettsia prowazekii str. NMRC Madrid E: 4 reactions and 4 genes.
The model file names no subsystems; reactions are grouped by the subsystem or pathway that their identifiers have in BiGG, VMH, KEGG or MetaCyc, so a group may be only a fragment of its pathway.
The model names genes by KEGG entries, such as rpr:RP299. These are probably homologs, not this organism's own genes.

1. D-Allose-6-Phosphate Aldose-Ketose-Isomerase, EC 5.3.1.-
   D-Allose 6-phosphate <=> Allulose 6-phosphate  (cytosol)
   Genes: rpr:RP299

2. D-Mannose 6-phosphate 1,6-phosphomutase, EC 5.4.2.8
   D-Mannose1-phosphate <=> D-mannose-6-phosphate  (cytosol)
   Genes: rpr:RP509

3. Mannose-1-Phosphate Guanylyltransferase, EC 2.7.7.13
   GTP + D-Mannose1-phosphate => PPi + GDP-mannose  (cytosol)
   Genes: rhe:Rh054_05740

4. L-Fuculose-1-Phosphate Lactaldehyde-Lyase, EC 4.1.2.17
   L-Fuculose1-phosphate <=> Glycerone-phosphate + L-Lactaldehyde  (cytosol)
   Genes: jan:Jann_0873

Subsystem: Fructose and mannose metabolism